De Novo Triacylglycerol Biosynthesis TG(21:0/i-21:0/a-21:0) (SMP0141964)

Organism: Mus musculus
Category: Metabolite Pathway / Metabolic

Description
A triglyceride (TG, triacylglycerol, TAG, or triacylglyceride) is an ester derived from glycerol and three fatty acids. Triglycerides are the main constituents of body fat in humans and other animals, as well as vegetable fat. They are also present in the blood to enable the bidirectional transference of adipose fat and blood glucose from the liver, and are a major component of human skin oils. (Wikipedia) De novo biosynthesis of triglycerides is also known as the phosphatidic acid pathway, and it is mainly associated with the liver and adipose tissue. All membrane-localized enzymes are coloured dark green in the image. First, dihydroxyacetone phosphate (or glycerone phosphate) from glycolysis is used by the cytosolic enzyme glycerol-3-phosphate dehydrogenase [NAD(+)] to synthesize sn-glycerol 3-phosphate. Second, the mitochondrial outer membrane enzyme glycerol-3-phosphate acyltransferase esterifies an acyl-group to the sn-1 position of sn-glycerol 3-phosphate to form 1-acyl-sn-glycerol 3-phosphate (lysophosphatidic acid or LPA). The next three steps are localized to the endoplasmic reticulum membrane. The enzyme 1-acyl-sn-glycerol-3-phosphate acyltransferase converts LPA into phosphatidic acid (1,2-diacyl-sn-glycerol 3-phosphate) by esterifying an acyl-group to the sn-2 position of the glycerol backbone. Next, magnesium-dependent phosphatidate phosphatase catalyzes the conversion of phosphatidic acid into diacylglycerol. Last, the enzyme diacylglycerol O-acyltransferase synthesizes triacylglycerol from diacylglycerol and a fatty acyl-CoA.

Reactions among these elements
1. Dihydroxyacetone phosphate + NADH => Glycerol 3-phosphate + NAD; catalyst: Glycerol-3-phosphate dehydrogenase [NAD(+)], cytoplasmic (Gpd1)
2. Heneicosanoyl-CoA + Glycerol 3-phosphate => Coenzyme A + LysoPA(21:0/0:0); catalyst: Glycerol-3-phosphate acyltransferase (Gpam)
3. LysoPA(21:0/0:0) + Isoheneicosanoyl-CoA => Coenzyme A + PA(21:0/i-21:0); catalyst: 1-Acyl-sn-glycerol-3-phosphate acyltransferase (Agpat2)
4. PA(21:0/i-21:0) + Water => DG(21:0/i-21:0/0:0) + Phosphate; catalyst: Phosphatidate phosphatase (Lpin1)
5. DG(21:0/i-21:0/0:0) + Anteisoheneicosanoyl-CoA => TG(21:0/i-21:0/a-21:0) + Coenzyme A; catalyst: Diacylglycerol O-acyltransferase

Proteins
Glycerol-3-phosphate dehydrogenase [NAD(+)], cytoplasmic (Gpd1, P13707); Glycerol-3-phosphate dehydrogenase [NAD(+)], cytoplasmic (Gpd1, Q5DTS5); Glycerol-3-phosphate acyltransferase; 1-acyl-sn-glycerol-3-phosphate acyltransferase

Genes in the diagram
Gpam, Agpat1, Lpin1, Dgat1

Metabolites
Anteisoheneicosanoyl-CoA; Coenzyme A; DG(21:0/i-21:0/0:0); Dihydroxyacetone phosphate; Glycerol 3-phosphate; Heneicosanoyl-CoA; Hydrogen Ion; Isoheneicosanoyl-CoA; LysoPA(21:0/0:0); NAD; NADH; PA(21:0/i-21:0); Phosphate; TG(21:0/i-21:0/a-21:0); Water

References
PMID 3027100, PMID 3755721, PMID 3015943, PMID 1721057, PMID 16682971, PMID 16141072, PMID 9299423, PMID 14656967, PMID 15367102, PMID 11792863, PMID 11138012, PMID 9789033